Transport reactions in Homo sapiens (part 19 of 21)
Subsystem of blankName (saracardoso/Metabolic_Models), a genome-scale metabolic model of Homo sapiens. It holds 4034 reactions and 586 genes.

- uridine [cytosol] → uridine [nucleus]. MAR08862, no gene assigned. Closed in the default model.
- uridine [cytosol] → uridine [lysosome]. MAR07718, encoded by SLC29A3. Closed in the default model.
- 2 Na+ [extracellular] + uridine [extracellular] → 2 Na+ [cytosol] + uridine [cytosol]. MAR06358, encoded by SLC28A3. PMID 12856181. Closed in the default model.
- H+ [extracellular] + uridine [extracellular] → H+ [cytosol] + uridine [cytosol]. Uridine Transport in via Proton Symport Reversible, encoded by SLC28A3. Closed in the default model.
- deoxyadenosine [extracellular] + Na+ [extracellular] → deoxyadenosine [cytosol] + Na+ [cytosol]. MAR05039, encoded by SLC28A1. PMID 12856181, 10772724. Closed in the default model.
- deoxyadenosine [cytosol] ⇌ deoxyadenosine [extracellular]. MAR06367, encoded by SLC29A1 or SLC29A2. PMID 12838422, 12006583, 14747464, 16595656, 17187757, 17279066, 7479738.
- deoxyadenosine [extracellular] + 2 Na+ [extracellular] → deoxyadenosine [cytosol] + 2 Na+ [cytosol]. MAR06363, encoded by SLC28A3. PMID 12856181. Closed in the default model.
- deoxycytidine [extracellular] + Na+ [extracellular] → deoxycytidine [cytosol] + Na+ [cytosol]. MAR05040, encoded by SLC28A1. PMID 12856181, 10772724. Closed in the default model.
- deoxycytidine [cytosol] ⇌ deoxycytidine [extracellular]. MAR06368, encoded by SLC29A1 or SLC29A2. PMID 12838422, 12006583, 14747464, 16595656, 17187757, 17279066, 7479738.
- deoxycytidine [extracellular] + 2 Na+ [extracellular] → deoxycytidine [cytosol] + 2 Na+ [cytosol]. MAR06364, encoded by SLC28A3. PMID 12856181. Closed in the default model.
- deoxycytidine [cytosol] ⇌ deoxycytidine [mitochondria]. MAR08475, encoded by SLC29A1 or SLC29A2. PMID 12838422, 12006583, 14747464, 16595656, 17187757, 17279066, 7479738.
- deoxycytidine [cytosol] ⇌ deoxycytidine [nucleus]. MAR08476, encoded by SLC29A1 or SLC29A2. PMID 12838422, 12006583, 14747464, 16595656, 17187757, 17279066, 7479738.
- deoxyguanosine [extracellular] + Na+ [extracellular] → deoxyguanosine [cytosol] + Na+ [cytosol]. MAR05041, encoded by SLC28A2. PMID 12856181, 10772724. Closed in the default model.
- deoxyguanosine [cytosol] → deoxyguanosine [extracellular]. MAR06366, encoded by SLC29A1 or SLC29A2. PMID 12838422, 12006583, 14747464, 16595656, 17187757, 17279066, 7479738. Closed in the default model.
- deoxyguanosine [extracellular] + 2 Na+ [extracellular] → deoxyguanosine [cytosol] + 2 Na+ [cytosol]. MAR06359, encoded by SLC28A3. PMID 12856181. Closed in the default model.
- deoxyguanosine [cytosol] → deoxyguanosine [mitochondria]. MAR04997, encoded by SLC29A1 or SLC29A2. PMID 12006583, 16595656, 17187757, 3566277.
- ATP [cytosol] + H2O [cytosol] + S-glutathionyl-2-4-dinitrobenzene [cytosol] → ADP [cytosol] + H+ [cytosol] + Pi [cytosol] + S-glutathionyl-2-4-dinitrobenzene [extracellular]. MAR05444, encoded by ABCC5. Closed in the default model.
- ATP [cytosol] + H2O [cytosol] + S-glutathionyl-ethacrynic acid [cytosol] → ADP [cytosol] + H+ [cytosol] + Pi [cytosol] + S-glutathionyl-ethacrynic acid [extracellular]. MAR05445, encoded by ABCC5. Closed in the default model.
- Fe2+ [extracellular] + H+ [extracellular] → Fe2+ [cytosol] + H+ [cytosol]. MAR05987, encoded by SLC11A1 or SLC11A2 or SLC40A1. PMID 14530970.
- Fe2+ [cytosol] → Fe2+ [extracellular]. MAR09197, encoded by SLC40A1.
- Fe2+ [cytosol] → Fe2+ [mitochondria]. MAR05420, encoded by SLC25A37 or SLC25A28.
- Fe2+ [cytosol] + H+ [inner mitochondria] → Fe2+ [mitochondria] + H+ [mitochondria]. Transport of Iron (Fe2+), Mitochondrial, no gene assigned. PMID 10383398, 12755454. Closed in the default model.
- H+ [extracellular] + zinc [extracellular] → H+ [cytosol] + zinc [cytosol]. MAR05989, encoded by SLC7A6 or SLC39A14 or SLC11A2 or SLC39A8 or SLC39A5 or SLC39A6 or SLC39A3 or SLC39A1 or SLC39A4 or SLC39A2 or SLC39A10. PMID 14530970. Closed in the default model.
- zinc [cytosol] → zinc [extracellular]. MAR06370, encoded by SLC30A1. PMID 12748859. Closed in the default model.
- H+ [extracellular] + thiamin [extracellular] → H+ [cytosol] + thiamin [cytosol]. MAR06059, encoded by SLC19A2 or SLC19A3. PMID 14770311. Closed in the default model.
- ATP [cytosol] + H2O [cytosol] + thiamin [cytosol] → ADP [cytosol] + H+ [cytosol] + Pi [cytosol] + thiamin [extracellular]. Transport of Thiamine, no gene assigned. PMID 10964259, 8254515. Closed in the default model.
- thiamin [extracellular] → thiamin [cytosol]. Thiamine Transprot (Passive - Red Blood Cell), no gene assigned. PMID 21749716. Closed in the default model.
- H+ [cytosol] + thiamin [extracellular] ⇌ H+ [extracellular] + thiamin [cytosol]. Thiamine Transport in via Proton Antiport, encoded by SLC19A2 or SLC19A3.
- bilirubin [extracellular] + HCO3- [cytosol] + S-glutathionyl-2-4-dinitrobenzene [cytosol] → bilirubin [cytosol] + HCO3- [extracellular] + S-glutathionyl-2-4-dinitrobenzene [extracellular]. MAR06109, encoded by SLCO1A2 and SLCO1B3. PMID 14579113, 11076396. Closed in the default model.
- bilirubin [extracellular] + HCO3- [cytosol] + S-glutathionyl-ethacrynic acid [cytosol] → bilirubin [cytosol] + HCO3- [extracellular] + S-glutathionyl-ethacrynic acid [extracellular]. MAR06110, encoded by SLCO1A2 and SLCO1B3. PMID 14579113, 11076396. Closed in the default model.
- HCO3- [cytosol] + prostaglandin D2 [extracellular] + S-glutathionyl-2-4-dinitrobenzene [cytosol] → HCO3- [extracellular] + prostaglandin D2 [cytosol] + S-glutathionyl-2-4-dinitrobenzene [extracellular]. MAR06185, encoded by SLCO1B1. PMID 14579113, 11076396. Closed in the default model.
- HCO3- [cytosol] + prostaglandin D2 [extracellular] + S-glutathionyl-ethacrynic acid [cytosol] → HCO3- [extracellular] + prostaglandin D2 [cytosol] + S-glutathionyl-ethacrynic acid [extracellular]. MAR06186, encoded by SLCO1B1. PMID 14579113, 11076396. Closed in the default model.
- HCO3- [cytosol] + prostaglandin F2alpha [extracellular] + S-glutathionyl-2-4-dinitrobenzene [cytosol] → HCO3- [extracellular] + prostaglandin F2alpha [cytosol] + S-glutathionyl-2-4-dinitrobenzene [extracellular]. MAR06200, encoded by SLCO1B1. PMID 14579113, 11076396. Closed in the default model.
- HCO3- [cytosol] + prostaglandin F2alpha [extracellular] + S-glutathionyl-ethacrynic acid [cytosol] → HCO3- [extracellular] + prostaglandin F2alpha [cytosol] + S-glutathionyl-ethacrynic acid [extracellular]. MAR06201, encoded by SLCO1B1. PMID 14579113, 11076396. Closed in the default model.
- deoxyinosine [extracellular] + Na+ [extracellular] → deoxyinosine [cytosol] + Na+ [cytosol]. MAR06354, encoded by SLC28A2 or SLC28A3. PMID 12856181, 10772724. Closed in the default model.
- deoxyinosine [cytosol] → deoxyinosine [extracellular]. MAR06369, encoded by SLC29A1 or SLC29A2. PMID 12838422, 12006583, 14747464, 16595656, 17187757, 17279066, 7479738. Closed in the default model.
- deoxyinosine [extracellular] + 2 Na+ [extracellular] → deoxyinosine [cytosol] + 2 Na+ [cytosol]. MAR06365, encoded by SLC28A3. PMID 12856181. Closed in the default model.
- nitrite [cytosol] → nitrite [extracellular]. MAR06991, no gene assigned. Closed in the default model.
- H+ [extracellular] + nitrite [extracellular] ⇌ H+ [cytosol] + nitrite [cytosol]. Nitrite Dioxide Transport, Assumed Diffusion, no gene assigned.
- ATP [cytosol] + 2 Ca2+ [cytosol] + H2O [cytosol] → ADP [cytosol] + 2 Ca2+ [extracellular] + H+ [cytosol] + Pi [cytosol]. MAR07629 (EC 3.6.3.8), encoded by ATP2C1 or ATP2B4 or ATP2C2 or ATP2B3 or ATP2B1 or ATP2A3 or ATP2B2 or ATP2A2 or ATP2A1. Closed in the default model.
- Ca2+ [extracellular] + 4 Na+ [cytosol] + NH4+ [extracellular] → Ca2+ [cytosol] + 4 Na+ [extracellular] + NH4+ [cytosol]. Na+/Ca2+-NH4+ Antiport, encoded by SLC24A1 or SLC24A2. PMID 10484410, 10662833, 11294880, 12379639, 14770312, 9478004. Closed in the default model.
- Ca2+ [cytosol] + 3 Na+ [extracellular] → Ca2+ [extracellular] + 3 Na+ [cytosol]. MAR07630, encoded by SLC8A3 or SLC8A2 or SLC8A1. Closed in the default model.
- Ca2+ [cytosol] + H+ [extracellular] + homocarnosine [cytosol] ⇌ Ca2+ [extracellular] + H+ [cytosol] + homocarnosine [extracellular]. Transport of Homocarnosine, no gene assigned. PMID 24514908.
- Ca2+ [extracellular] → Ca2+ [cytosol]. Calcium (Ca+2) Transport via Diffusion (Extracellular to Cytosol), no gene assigned. PMID 21749716. Closed in the default model.
- Ca2+ [cytosol] + K+ [cytosol] + 4 Na+ [extracellular] → Ca2+ [extracellular] + K+ [extracellular] + 4 Na+ [cytosol]. MAR07631, encoded by SLC24A1 or SLC24A4 or SLC24A2 or SLC24A3 or SLC24A5. Closed in the default model.
- Ca2+ [cytosol] + 4 Na+ [extracellular] + NH3 [cytosol] → Ca2+ [extracellular] + 4 Na+ [cytosol] + NH3 [extracellular]. MAR07632, encoded by SLC24A1 or SLC24A2. Closed in the default model.
- ATP [cytosol] + Ca2+ [cytosol] + H2O [cytosol] → ADP [cytosol] + Ca2+ [extracellular] + H+ [extracellular] + Pi [cytosol]. Ca ATPase (EC 3.6.3.6), encoded by ATP2B4 or ATP2B3 or ATP2B1 or ATP2B2. PMID 7876199, 8396145.
- D-aspartate [extracellular] + H+ [extracellular] + K+ [cytosol] + 3 Na+ [extracellular] → D-aspartate [cytosol] + H+ [cytosol] + K+ [extracellular] + 3 Na+ [cytosol]. MAR07639, encoded by SLC1A3 or SLC1A6 or SLC1A1 or SLC1A2 or SLC1A7. Closed in the default model.
- D-aspartate [cytosol] ⇌ D-aspartate [peroxisome]. MAR07640, no gene assigned.
- D-aspartate [cytosol] ⇌ D-aspartate [extracellular]. D-Aspartate Transport, Extracellular, no gene assigned.
- ATP [cytosol] + estradiol-17beta 3-glucuronide [cytosol] + H2O [cytosol] → ADP [cytosol] + estradiol-17beta 3-glucuronide [extracellular] + H+ [cytosol] + Pi [cytosol]. MAR07650, encoded by ABCC4.
- estradiol-17beta 3-glucuronide [extracellular] + HCO3- [cytosol] → estradiol-17beta 3-glucuronide [cytosol] + HCO3- [extracellular]. MAR07651, encoded by SLCO1A2 or SLCO4A1 or SLCO1B3 or SLCO1B1 or SLCO1C1. Closed in the default model.
- estradiol-17beta 3-glucuronide [cytosol] ⇌ estradiol-17beta 3-glucuronide [endoplasmic reticulum]. MAR07649, encoded by SLCO1A2 or SLCO4A1 or SLCO1B3 or SLCO1B1 or SLCO1C1.
- ATP [cytosol] + estradiol-17beta 3-glucuronide [extracellular] + H2O [cytosol] → ADP [cytosol] + estradiol-17beta 3-glucuronide [cytosol] + H+ [cytosol] + Pi [cytosol]. 17Beta-Estradiol 3-Glucosiduronic Acid Transport by ABCa8, encoded by ABCA8. Closed in the default model.
- biotin [extracellular] + H+ [extracellular] → biotin [cytosol] + H+ [cytosol]. MAR07666, encoded by SLC16A1.
- biotin [cytosol] → biotin [nucleus]. MAR07665, no gene assigned. Closed in the default model.
- biotin [cytosol] → biotin [extracellular]. Release of Biotin Across the Basolatral Membrane, no gene assigned. PMID 1953660, 21749321.
- ATP [cytosol] + biotin [extracellular] + H2O [cytosol] + 2 Na+ [extracellular] → ADP [cytosol] + biotin [cytosol] + H+ [cytosol] + 2 Na+ [cytosol] + Pi [cytosol]. MAR07667, encoded by SLC5A6. Closed in the default model.
- biotin [extracellular] + 2 Na+ [extracellular] → biotin [cytosol] + 2 Na+ [cytosol]. MAR09609, encoded by SLC5A6. Closed in the default model.
- ATP [cytosol] + biotin [extracellular] + H2O [cytosol] + Na+ [extracellular] → ADP [cytosol] + biotin [cytosol] + H+ [cytosol] + Na+ [cytosol] + Pi [cytosol]. Biotin Transport via Sodium Symport, encoded by SLC5A6. PMID 10329687, 10334869, 12646417, 15561972, 9516450. Closed in the default model.
- biotin [extracellular] + H+ [cytosol] → biotin [cytosol] + H+ [extracellular]. Biotin Uptake (Antiport), encoded by SLC19A3. PMID 14770311, 15623830. Closed in the default model.
- vitamin D3 [cytosol] → vitamin D3 [extracellular]. MAR08015, no gene assigned.
- 2 HCO3- [cytosol] + Na+ [cytosol] → 2 HCO3- [extracellular] + Na+ [extracellular]. MAR08076, encoded by SLC4A7 or SLC4A4 or SLC4A9 or SLC4A5. Closed in the default model.
- 3 HCO3- [cytosol] + Na+ [cytosol] → 3 HCO3- [extracellular] + Na+ [extracellular]. MAR08077, encoded by SLC4A7 or SLC4A4 or SLC4A9 or SLC4A5. Closed in the default model.
- acetone [extracellular] + H+ [extracellular] → acetone [cytosol] + H+ [cytosol]. MAR08364, encoded by SLC16A7 or SLC16A3 or SLC16A1.
- acetone [cytosol] + H+ [inner mitochondria] → acetone [mitochondria] + H+ [mitochondria]. MAR08365, encoded by SLC16A1.
- acetone [mitochondria] → acetone [extracellular]. Free Diffusion, no gene assigned. PMID 4358819.
- bilirubin [extracellular] + HCO3- [cytosol] → bilirubin [cytosol] + HCO3- [extracellular]. MAR08635, encoded by SLCO1B1. Closed in the default model.
- 2 ATP [cytosol] + 2 H2O [cytosol] + 3 L-metanephrine [cytosol] → 2 ADP [cytosol] + 2 H+ [cytosol] + 3 L-metanephrine [extracellular] + 2 Pi [cytosol]. MAR08922, no gene assigned.
- L-metanephrine [extracellular] → L-metanephrine [cytosol]. Transport of Metanephrine, no gene assigned. PMID 24870542. Closed in the default model.
- ATP [cytosol] + H2O [cytosol] + L-metanephrine [cytosol] → ADP [cytosol] + H+ [cytosol] + L-metanephrine [extracellular] + Pi [cytosol]. Metanephrine Secretion via Secretory Vesicle (ATP Driven) (EC 1.1.1.37), no gene assigned. Closed in the default model.
- ATP [cytosol] + H2O [cytosol] + phylloquinone [extracellular] → ADP [cytosol] + H+ [cytosol] + phylloquinone [cytosol] + Pi [cytosol]. MAR08923, no gene assigned. Closed in the default model.
- phylloquinone [cytosol] → phylloquinone [extracellular]. Transport of Vitamin K into Lymph, no gene assigned. PMID 18841274. Closed in the default model.
- D-proline [extracellular] + H+ [extracellular] → D-proline [cytosol] + H+ [cytosol]. MAR08929, encoded by SLC36A1. Closed in the default model.
- D-proline [cytosol] → D-proline [extracellular]. D-Proline Transport, Extracellular, no gene assigned. Closed in the default model.
- HCO3- [cytosol] + prostaglandin D2 [extracellular] → HCO3- [extracellular] + prostaglandin D2 [cytosol]. MAR08932, encoded by SLCO2A1. Closed in the default model.
- etiocholanolone [cytosol] ⇌ etiocholanolone [extracellular]. MAR09178, no gene assigned.
- D-ornithine [cytosol] → D-ornithine [extracellular]. MAR09180, no gene assigned. Closed in the default model.
- D-ornithine [cytosol] + H+ [extracellular] ⇌ D-ornithine [extracellular] + H+ [cytosol]. Transport of Ornithine, Extracellular Space, no gene assigned. PMID 12807890.
- creatinine [cytosol] ⇌ creatinine [extracellular]. MAR09195, encoded by SLC22A2.
- creatinine [extracellular] + H+ [extracellular] → creatinine [cytosol] + H+ [cytosol]. MAR09619, encoded by SLC47A1 or SLC47A2. Closed in the default model.
- coproporphyrin I [cytosol] ⇌ coproporphyrin I [extracellular]. MAR09649, no gene assigned.
- coproporphyrin I [extracellular] + HCO3- [cytosol] → coproporphyrin I [cytosol] + HCO3- [extracellular]. Transport by OATP1B Carriers into Extracellular Space, encoded by SLCO1B3 or SLCO1B1. PMID 26383540. Closed in the default model.
- ATP [cytosol] + coproporphyrin I [cytosol] + H2O [cytosol] → ADP [cytosol] + coproporphyrin I [extracellular] + H+ [cytosol] + Pi [cytosol]. Transport by Atb Binding Cassette Transporter ABCc2 into Extracellular Space (EC 3.6.3.44), encoded by ABCC2. PMID 19656454. Closed in the default model.
- coproporphyrin III [cytosol] ⇌ coproporphyrin III [extracellular]. MAR09650, no gene assigned.
- coproporphyrin III [extracellular] + HCO3- [cytosol] → coproporphyrin III [cytosol] + HCO3- [extracellular]. Transport by OATP1B Carriers into Extracellular Space (EC 3.6.3.44), encoded by SLCO1B3 or SLCO1B1 or SLCO2B1. PMID 26383540. Closed in the default model.
- ATP [cytosol] + coproporphyrin III [cytosol] + H2O [cytosol] → ADP [cytosol] + coproporphyrin III [extracellular] + H+ [cytosol] + Pi [cytosol]. Transport by Atb Binding Cassette Transporter ABCc2 into Extracellular Space, encoded by ABCC2 or ABCB6. PMID 19656454, 25573285. Closed in the default model.
- vitamin D3 [cytosol] + H+ [inner mitochondria] → H+ [mitochondria] + vitamin D3 [mitochondria]. MAR02116, encoded by FOSL1. Closed in the default model.
- vitamin D3 [mitochondria] → vitamin D3 [cytosol]. Vitamin D3 Transport from Mitochondria, no gene assigned. Closed in the default model.
- vitamin D3 [cytosol] → vitamin D3 [mitochondria]. Vitamin D3 Transport in Mitochondria, no gene assigned. Closed in the default model.
- calcitriol [cytosol] → calcitriol [mitochondria]. MAR02127, no gene assigned. Closed in the default model.
- calcitriol + H+ + NADPH + O2 → calcitetrol + H2O + NADP+ in the mitochondria. MAR02141 (EC 1.14.13.126), encoded by CYP24A1. Closed in the default model.
- 5-aminolevulinate [cytosol] ⇌ 5-aminolevulinate [mitochondria]. MAR04743, no gene assigned.
- ATP [mitochondria] + dADP [cytosol] → ATP [cytosol] + dADP [mitochondria]. MAR06332, encoded by SLC25A19. PMID 14598172.
- dADP [mitochondria] + dCDP [cytosol] ⇌ dADP [cytosol] + dCDP [mitochondria]. MAR07804, encoded by SLC25A19.
- ADP [mitochondria] + dADP [cytosol] → ADP [cytosol] + dADP [mitochondria]. MAR06335, encoded by SLC25A19. PMID 14598172.
- dADP [mitochondria] + dGDP [cytosol] ⇌ dADP [cytosol] + dGDP [mitochondria]. MAR07806, encoded by SLC25A19.
- dADP [cytosol] + dUDP [mitochondria] ⇌ dADP [mitochondria] + dUDP [cytosol]. MAR07812, encoded by SLC25A19.
- dADP [cytosol] + dTDP [mitochondria] ⇌ dADP [mitochondria] + dTDP [cytosol]. MAR07820, encoded by SLC25A19.
- dADP [mitochondria] + dUTP [cytosol] → dADP [cytosol] + dUTP [mitochondria]. MAR07831, encoded by SLC25A19.
- dADP [mitochondria] + dTTP [cytosol] → dADP [cytosol] + dTTP [mitochondria]. MAR07838, encoded by SLC25A19.
- dADP [mitochondria] + dCTP [cytosol] → dADP [cytosol] + dCTP [mitochondria]. MAR07844, encoded by SLC25A19.
- dADP [mitochondria] + dGTP [cytosol] → dADP [cytosol] + dGTP [mitochondria]. MAR07847, encoded by SLC25A19.
- dADP [mitochondria] + dATP [cytosol] → dADP [cytosol] + dATP [mitochondria]. MAR07854, encoded by SLC25A19.
- dTDP [cytosol] + dUDP [mitochondria] ⇌ dTDP [mitochondria] + dUDP [cytosol]. MAR07808, encoded by SLC25A19.
- dGDP [cytosol] + dTDP [mitochondria] ⇌ dGDP [mitochondria] + dTDP [cytosol]. MAR07818, encoded by SLC25A19.
- dGDP [cytosol] + dUDP [mitochondria] ⇌ dGDP [mitochondria] + dUDP [cytosol]. MAR07810, encoded by SLC25A19.
- dCDP [mitochondria] + dGDP [cytosol] ⇌ dCDP [cytosol] + dGDP [mitochondria]. MAR07824, encoded by SLC25A19.
- dCDP [cytosol] + dUDP [mitochondria] ⇌ dCDP [mitochondria] + dUDP [cytosol]. MAR07814, encoded by SLC25A19.
- dCDP [cytosol] + dTDP [mitochondria] ⇌ dCDP [mitochondria] + dTDP [cytosol]. MAR07822, encoded by SLC25A19.
- dATP [cytosol] + dCDP [mitochondria] → dATP [mitochondria] + dCDP [cytosol]. MAR07830, encoded by SLC25A19.
- ADP [mitochondria] + dCDP [cytosol] → ADP [cytosol] + dCDP [mitochondria]. MAR07825, encoded by SLC25A19.
- dCDP [mitochondria] + dUTP [cytosol] → dCDP [cytosol] + dUTP [mitochondria]. MAR07832, encoded by SLC25A19.
- ATP [mitochondria] + dCDP [cytosol] → ATP [cytosol] + dCDP [mitochondria]. MAR07826, encoded by SLC25A19.
- dCDP [mitochondria] + dTTP [cytosol] → dCDP [cytosol] + dTTP [mitochondria]. MAR07840, encoded by SLC25A19.
- dCDP [mitochondria] + dCTP [cytosol] → dCDP [cytosol] + dCTP [mitochondria]. MAR07841, encoded by SLC25A19.
- dCDP [mitochondria] + dGTP [cytosol] → dCDP [cytosol] + dGTP [mitochondria]. MAR07852, encoded by SLC25A19.
- ATP [mitochondria] + dTDP [cytosol] → ATP [cytosol] + dTDP [mitochondria]. MAR07815, encoded by SLC25A19.
- dTDP [mitochondria] + dUTP [cytosol] → dTDP [cytosol] + dUTP [mitochondria]. MAR07827, encoded by SLC25A19.
- ADP [mitochondria] + dTDP [cytosol] → ADP [cytosol] + dTDP [mitochondria]. MAR07816, encoded by SLC25A19.
- dTDP [mitochondria] + dTTP [cytosol] → dTDP [cytosol] + dTTP [mitochondria]. MAR07836, encoded by SLC25A19.
- dTDP [cytosol] → dTDP [nucleus]. MAR07856, no gene assigned. Closed in the default model.
- dATP [cytosol] + dTDP [mitochondria] → dATP [mitochondria] + dTDP [cytosol]. MAR07848, encoded by SLC25A19.
- dGTP [cytosol] + dTDP [mitochondria] → dGTP [mitochondria] + dTDP [cytosol]. MAR07850, encoded by SLC25A19.
- ATP [mitochondria] + dUDP [cytosol] → ATP [cytosol] + dUDP [mitochondria]. MAR06334, encoded by SLC25A19. PMID 14598172.
- dUDP [mitochondria] + dUTP [cytosol] → dUDP [cytosol] + dUTP [mitochondria]. MAR07828, encoded by SLC25A19.
- ADP [mitochondria] + dUDP [cytosol] → ADP [cytosol] + dUDP [mitochondria]. MAR06337, encoded by SLC25A19. PMID 14598172.
- dTTP [cytosol] + dUDP [mitochondria] → dTTP [mitochondria] + dUDP [cytosol]. MAR07835, encoded by SLC25A19.
- dUDP [cytosol] → dUDP [nucleus]. MAR07858, no gene assigned. Closed in the default model.
- dATP [cytosol] + dUDP [mitochondria] → dATP [mitochondria] + dUDP [cytosol]. MAR07839, encoded by SLC25A19.
- dCTP [cytosol] + dUDP [mitochondria] → dCTP [mitochondria] + dUDP [cytosol]. MAR07842, encoded by SLC25A19.
- dGTP [cytosol] + dUDP [mitochondria] → dGTP [mitochondria] + dUDP [cytosol]. MAR07849, encoded by SLC25A19.
- dGDP [mitochondria] + dUTP [cytosol] → dGDP [cytosol] + dUTP [mitochondria]. MAR07829, encoded by SLC25A19.
- ATP [mitochondria] + dGDP [cytosol] → ATP [cytosol] + dGDP [mitochondria]. MAR06333, encoded by SLC25A19. PMID 14598172.
- dGDP [mitochondria] + dTTP [cytosol] → dGDP [cytosol] + dTTP [mitochondria]. MAR07837, encoded by SLC25A19.
- ADP [mitochondria] + dGDP [cytosol] → ADP [cytosol] + dGDP [mitochondria]. MAR06336, encoded by SLC25A19. PMID 14598172.
- dCTP [cytosol] + dGDP [mitochondria] → dCTP [mitochondria] + dGDP [cytosol]. MAR07843, encoded by SLC25A19.
- dGDP [mitochondria] + dGTP [cytosol] → dGDP [cytosol] + dGTP [mitochondria]. MAR07851, encoded by SLC25A19.
- dATP [cytosol] + dGDP [mitochondria] → dATP [mitochondria] + dGDP [cytosol]. MAR07853, encoded by SLC25A19.
- D-ornithine [cytosol] → D-ornithine [peroxisome]. MAR09179, no gene assigned. Closed in the default model.
- D-ornithine [peroxisome] + H+ [cytosol] ⇌ D-ornithine [cytosol] + H+ [peroxisome]. Transport of Ornithine, Peroxisomal, no gene assigned. PMID 12807890.
- N-acetylneuraminate [cytosol] ⇌ N-acetylneuraminate [nucleus]. MAR05424, no gene assigned.
- PI pool [cytosol] ⇌ PI pool [nucleus]. MAR08828, no gene assigned.
- GMP [cytosol] → GMP [nucleus]. MAR08894, no gene assigned. Closed in the default model.
- H+ [cytosol] + N-acetylneuraminate [cytosol] ⇌ H+ [lysosome] + N-acetylneuraminate [lysosome]. MAR07196, encoded by SLC17A5.
- GMP [cytosol] → GMP [lysosome]. MAR07727, no gene assigned. Closed in the default model.
- GMP [cytosol] ⇌ GMP [Golgi apparatus]. MAR07331, no gene assigned.
- GDP-L-fucose [cytosol] + GMP [Golgi apparatus] ⇌ GDP-L-fucose [Golgi apparatus] + GMP [cytosol]. MAR07733, encoded by SLC35C1.
- cholesterol-ester pool [cytosol] → cholesterol-ester pool [endoplasmic reticulum]. MAR00020, no gene assigned. Closed in the default model.
- 7alpha-hydroxycholest-4-en-3-one [cytosol] → 7alpha-hydroxycholest-4-en-3-one [endoplasmic reticulum]. MAR01672, no gene assigned. PMID 12543708. Closed in the default model.
- 7alpha-hydroxycholest-4-en-3-one [endoplasmic reticulum] + ATP [endoplasmic reticulum] + H2O [endoplasmic reticulum] → 7alpha-hydroxycholest-4-en-3-one [cytosol] + ADP [endoplasmic reticulum] + H+ [endoplasmic reticulum] + Pi [endoplasmic reticulum]. Active Transport, no gene assigned. PMID 12543708. Closed in the default model.
- 7alpha-hydroxycholest-4-en-3-one [cytosol] + ATP [cytosol] + H2O [cytosol] → ADP [cytosol] + H+ [cytosol] + Pi [cytosol] + 7alpha-hydroxycholest-4-en-3-one [extracellular]. Transport of 7Alpha-Hydroxycholest-4-En-3-One, Active Transport, encoded by ABCB11 or ABCC3 or ABCC11. PMID 19498215. Closed in the default model.
- 7alpha-hydroxycholest-4-en-3-one [cytosol] + Na+ [cytosol] → Na+ [extracellular] + 7alpha-hydroxycholest-4-en-3-one [extracellular]. Transport of 7Alpha-Hydroxycholest-4-En-3-One, Sodium Symport, encoded by SLC10A1. PMID 19498215. Closed in the default model.
- apoB100 [cytosol] → apoB100 [endoplasmic reticulum]. MAR05203, no gene assigned. PMID 12006608. Closed in the default model.
- apoE [cytosol] → apoE [endoplasmic reticulum]. MAR05211, no gene assigned. PMID 12006608. Closed in the default model.
- etiocholanolone [cytosol] ⇌ etiocholanolone [endoplasmic reticulum]. MAR09177, no gene assigned.
- ATP [cytosol] + etiocholanolone [endoplasmic reticulum] + H2O [cytosol] → ADP [cytosol] + etiocholanolone [cytosol] + H+ [cytosol] + Pi [cytosol]. Transport of 3Alpha-Hydroxy-5Beta-Androstan-17-One, Endoplasmatic Reticulum, no gene assigned. PMID 15290871. Closed in the default model.
- ATP [cytosol] + etiocholanolone [cytosol] + H2O [cytosol] → ADP [cytosol] + etiocholanolone [extracellular] + H+ [cytosol] + Pi [cytosol]. Transport of 3Alpha-Hydroxy-5Beta-Androstan-17-One, Extracellular, encoded by ABCB1. PMID 15290871. Closed in the default model.
- Pristanoyl Coenzyme A [peroxisome] ⇌ Pristanoyl Coenzyme A [cytosol]. Transport of Pristanoyl Coenzyme A, Peroxisomal, no gene assigned.
- ATP [cytosol] + H2O [cytosol] + Pristanoyl Coenzyme A [cytosol] → ADP [cytosol] + H+ [cytosol] + Pi [cytosol] + Pristanoyl Coenzyme A [peroxisome]. Transport of Pristanoylcoa from Cytosol to Peroxisomes., encoded by ABCD3. PMID 11356164. Closed in the default model.
- ATP [cytosol] + H2O [cytosol] + PS-LD pool [extracellular] → ADP [cytosol] + H+ [cytosol] + Pi [cytosol] + PS-LD pool [cytosol]. Phosphatidylserine Flippase, encoded by ATP8A1 or ATP10A. PMID 10198212, 10856717, 11353404. Closed in the default model.
- ATP [cytosol] + H2O [cytosol] + PS-LD pool [cytosol] → ADP [cytosol] + H+ [cytosol] + Pi [cytosol] + PS-LD pool [mitochondria]. Phosphatidylserine Flippase, encoded by ATP8A1 or ATP10A. PMID 10198212, 10856717, 11353404. Closed in the default model.
- PS-LD pool [extracellular] ⇌ PS-LD pool [cytosol]. Transport of Phosphatidylserine (EC 2.7.8.8), no gene assigned.
- ATP [cytosol] + H2O [cytosol] + PS-LD pool [cytosol] → ADP [cytosol] + H+ [cytosol] + Pi [cytosol] + PS-LD pool [extracellular]. Phosphatidylserine Transport by ABCa1, encoded by ABCA1.
- cholesterol-ester pool [extracellular] ⇌ cholesterol-ester pool [cytosol]. Cholesterol Ester Transporter, no gene assigned. PMID 12840657.
- cholesterol-ester pool [cytosol] → cholesterol-ester pool [extracellular]. Transport of Cholesterol Ester, no gene assigned. Closed in the default model.
- HCO3- [cytosol] ⇌ HCO3- [mitochondria]. Free Diffusion, no gene assigned. PMID 911815.
- cobamide-coenzyme [cytosol] → cobamide-coenzyme [extracellular]. Release of B12 by SIMPle Diffusion, no gene assigned. Closed in the default model.
- cobamide-coenzyme [extracellular] → cobamide-coenzyme [cytosol]. Transport of Adenosylcobalamin into the Intestine, encoded by CUBN and CBLIF and AMN. PMID 19832808. Closed in the default model.
- H+ [extracellular] + Glycylproline [extracellular] → H+ [cytosol] + Glycylproline [cytosol]. Transport of Glycylproline by the Apical Pept1 Amino Acid Transporters, encoded by SLC15A1. PMID 7858848, 14965252, 14977407, 10330047. Closed in the default model.
- Glycylproline [cytosol] → Glycylproline [extracellular]. Transport of Glycylproline, no gene assigned. PMID 24870542. Closed in the default model.
- H2O + Glycylproline → glycine + proline in the cytosol. Hydrolysis of Prolylglycine, encoded by PEPD. PMID 14580160, 2317925, 18340504. Closed in the default model.
- H+ [extracellular] + Leucylleucine [extracellular] → H+ [cytosol] + Leucylleucine [cytosol]. Transport of Leucylleucine by the Apical Pept1 Amino Acid Transporters, encoded by SLC15A1. PMID 7858848, 14965252, 14977407, 10330047. Closed in the default model.
- Leucylleucine [cytosol] ⇌ Leucylleucine [extracellular]. Transport of Leucylleucine, Reversible, no gene assigned. PMID 24870542.
- H+ [extracellular] + L-Prolinylglycine [extracellular] → H+ [cytosol] + L-Prolinylglycine [cytosol]. Transport of Prolylglycine by the Apical Pept1 Amino Acid Transporters, encoded by SLC15A1. PMID 7858848, 14965252, 14977407, 10330047. Closed in the default model.
- H2O + L-Prolinylglycine → glycine + proline in the cytosol. Hydrolysis of Glycylproline, encoded by PEPD. PMID 15552267. Closed in the default model.
- L-Prolinylglycine [cytosol] → L-Prolinylglycine [extracellular]. Transport of Prolylglycine, no gene assigned. PMID 24870542. Closed in the default model.
- ATP [cytosol] + H2O [cytosol] + retinal [extracellular] → ADP [cytosol] + H+ [cytosol] + Pi [cytosol] + retinal [cytosol]. Vitamin Transport by ABCa4, encoded by ABCA4. Closed in the default model.
- retinal [cytosol] ⇌ retinal [extracellular]. Transport of Retinal, no gene assigned. PMID 24870542.
- Na+ [cytosol] + O-propanoylcarnitine [cytosol] → Na+ [extracellular] + O-propanoylcarnitine [extracellular]. Transport of O-Propanoylcarnitine, encoded by SLC22A5.
- O-propanoylcarnitine [extracellular] → O-propanoylcarnitine [cytosol]. Transport of O-Propanoylcarnitine, no gene assigned. Closed in the default model.
- O-propanoylcarnitine [cytosol] → O-propanoylcarnitine [extracellular]. Transport of O-Propanoylcarnitine, Sodium Symport, no gene assigned. Closed in the default model.
- (6Z,9Z)-octadecadienoylcarnitine [cytosol] + Na+ [cytosol] → Na+ [extracellular] + (6Z,9Z)-octadecadienoylcarnitine [extracellular]. Transport of 6Z,9Z-Octadecadienoylcarnitine, encoded by SLC22A5. Closed in the default model.
- (6Z,9Z)-octadecadienoylcarnitine [extracellular] ⇌ (6Z,9Z)-octadecadienoylcarnitine [cytosol]. Transport of 6Z,9Z-Octadecadienoylcarnitine, no gene assigned.
- Na+ [cytosol] + octadecenoylcarnitine(5) [cytosol] → Na+ [extracellular] + octadecenoylcarnitine(5) [extracellular]. Transport of L-Oleoylcarnitine, encoded by SLC22A5.
- octadecenoylcarnitine(5) [extracellular] → octadecenoylcarnitine(5) [cytosol]. Transport of L-Oleoylcarnitine, no gene assigned. Closed in the default model.
- Na+ [cytosol] + stearoylcarnitine [cytosol] → Na+ [extracellular] + stearoylcarnitine [extracellular]. Transport of O-Octadecanoyl-R-Carnitine, encoded by SLC22A5. Closed in the default model.
- stearoylcarnitine [extracellular] ⇌ stearoylcarnitine [cytosol]. Transport of O-Octadecanoyl-R-Carnitine, no gene assigned.
- Na+ [cytosol] + palmitoleoyl-carnitine [cytosol] → Na+ [extracellular] + palmitoleoyl-carnitine [extracellular]. Transport of Palmitoleoyl-Carnitine, encoded by SLC22A5. Closed in the default model.
- palmitoleoyl-carnitine [extracellular] → palmitoleoyl-carnitine [cytosol]. Transport of Palmitoleoyl-Carnitine, no gene assigned. Closed in the default model.
- (9E)-octadecenoylcarnitine [cytosol] + Na+ [cytosol] → Na+ [extracellular] + (9E)-octadecenoylcarnitine [extracellular]. Transport of Elaidic Carnitine, Sodium Symport (EC 3.1.1.4), no gene assigned. Closed in the default model.
- (9E)-octadecenoylcarnitine [cytosol] ⇌ (9E)-octadecenoylcarnitine [extracellular]. Transport of Elaidic Carnitine by Diffusion, no gene assigned.
- (9E)-octadecenoylcarnitine [extracellular] → (9E)-octadecenoylcarnitine [cytosol]. Transport of Elaidic Carnitine, no gene assigned. Closed in the default model.
- Na+ [cytosol] + tetradecenoylcarnitine(5) [cytosol] ⇌ Na+ [extracellular] + tetradecenoylcarnitine(5) [extracellular]. Transport of Tetradecanoyl Carnitine, Sodium Symport (EC 3.1.1.4), no gene assigned.
- tetradecenoylcarnitine(5) [extracellular] → tetradecenoylcarnitine(5) [cytosol]. Transport of Tetradecanoyl Carnitine, no gene assigned. Closed in the default model.
- 12(S)-HPETE [cytosol] + ATP [cytosol] + H2O [cytosol] → 12(S)-HPETE [extracellular] + ADP [cytosol] + H+ [cytosol] + Pi [cytosol]. Transport of 12-Hydroperoxyeicosa-5, 8, 10, 14-Tetraenoate, by FATP (EC 3.1.1.4), no gene assigned. PMID 9831619, 5555776, 23104810. Closed in the default model.
- 12(S)-HPETE [extracellular] → 12(S)-HPETE [cytosol]. Transport of 12-Hydroperoxyeicosa-5, 8, 10, 14-Tetraenoate, by Diffusion, no gene assigned. PMID 17494091, 17164132, 8593700.
- 15(S)-HPETE [cytosol] + ATP [cytosol] + H2O [cytosol] → ADP [cytosol] + H+ [cytosol] + Pi [cytosol] + 15(S)-HPETE [extracellular]. Transport of 15(S)-HPETE, Active Transport (EC 3.1.1.4), no gene assigned. PMID 23104810. Closed in the default model.
- 15(S)-HPETE [extracellular] → 15(S)-HPETE [cytosol]. Transport of 15(S)-HPETE, Diffusion, no gene assigned. PMID 17494091, 17164132, 8593700.
- 5-aminolevulinate [cytosol] + 2 H+ [cytosol] ⇌ 2 H+ [extracellular] + 5-aminolevulinate [extracellular]. Transport of 5-Amino-4-Oxopentanoate, Proton Symport (EC 3.1.1.4), no gene assigned. PMID 11752223.
- H+ [extracellular] + 5-aminolevulinate [extracellular] → 5-aminolevulinate [cytosol] + H+ [cytosol]. 5-Aminolevulinate Transport in via Proton Symport, no gene assigned. PMID 21749716. Closed in the default model.
- 11,12-EET [cytosol] + ATP [cytosol] + H2O [cytosol] → ADP [cytosol] + H+ [cytosol] + Pi [cytosol] + 11,12-EET [extracellular]. Transport of 11, 12-EET, FATP, no gene assigned. PMID 23104810. Closed in the default model.
- 11,12-EET [extracellular] → 11,12-EET [cytosol]. Transport of 11, 12-EET, Diffusion, no gene assigned. PMID 17494091, 17164132, 8593700.
- 14,15-EET [cytosol] + ATP [cytosol] + H2O [cytosol] → ADP [cytosol] + H+ [cytosol] + Pi [cytosol] + 14,15-EET [extracellular]. Transport of 14, 15-EET, Active Transport, no gene assigned. PMID 9831619, 5555776, 23104810. Closed in the default model.
- 14,15-EET [extracellular] → 14,15-EET [cytosol]. Transport of 14, 15-EET, Diffusion, no gene assigned. PMID 17494091, 17164132, 8593700.
- 12(S)-HHT [cytosol] + ATP [cytosol] + H2O [cytosol] → ADP [cytosol] + H+ [cytosol] + Pi [cytosol] + 12(S)-HHT [extracellular]. Transport of 12S-HHT, FATP, no gene assigned. PMID 24653705, 9831619, 5555776, 23104810. Closed in the default model.
- 12(S)-HHT [extracellular] → 12(S)-HHT [cytosol]. Transport of 12S-HHT by Diffusion, no gene assigned. PMID 17494091, 17164132, 8593700.
- 15(S)-HETrE [cytosol] + ATP [cytosol] + H2O [cytosol] → ADP [cytosol] + H+ [cytosol] + Pi [cytosol] + 15(S)-HETrE [extracellular]. Transport of 15-Hydroxy- (8Z, 11Z, 13E)-Eicosatrienoate, Active Transport, no gene assigned. PMID 24653705, 9831619, 5555776, 23104810.
- ATP [cytosol] + H2O [cytosol] + 15(S)-HETrE [extracellular] → 15(S)-HETrE [cytosol] + ADP [cytosol] + H+ [cytosol] + Pi [cytosol]. Transport of 15-Hydroxy- (8Z, 11Z, 13E)-Eicosatrienoate, Active, encoded by SLC27A5 or SLC27A6 or SLC27A1 or SLC27A2 or SLC27A3 or SLC27A4. PMID 16868315, 17901542, 16357361, 17495600. Closed in the default model.
- 15(S)-HEPE [cytosol] + ATP [cytosol] + H2O [cytosol] → ADP [cytosol] + H+ [cytosol] + Pi [cytosol] + 15(S)-HEPE [extracellular]. Transport of 15(S)-HEPE, Active Transport, no gene assigned. PMID 24653705, 9831619, 5555776, 23104810.
- 15(S)-HEPE [extracellular] → 15(S)-HEPE [cytosol]. Transport of 15(S)-HEPE, Diffusion, no gene assigned. PMID 17494091, 17164132, 8593700. Closed in the default model.
- 14,15-DiHETE [cytosol] + ATP [cytosol] + H2O [cytosol] → ADP [cytosol] + H+ [cytosol] + Pi [cytosol] + 14,15-DiHETE [extracellular]. Transport of 14, 15-DIHETE, Active Transport, no gene assigned. PMID 24653705, 9831619, 5555776, 23104810.
- 14,15-DiHETE [extracellular] → 14,15-DiHETE [cytosol]. Transport of 14, 15-DIHETE, Diffusion, no gene assigned. PMID 17494091, 17164132, 8593700. Closed in the default model.
- chloride [extracellular] + malonate [cytosol] → chloride [cytosol] + malonate [extracellular]. Malonate Transport, Antiport with Chloride, no gene assigned. PMID 3627105. Closed in the default model.
- chloride [extracellular] + 2 Na+ [extracellular] + L-cysteate [extracellular] → chloride [cytosol] + L-cysteate [cytosol] + 2 Na+ [cytosol]. Transport of L-Cysteate, Taurine Transport System, no gene assigned. PMID 4716833. Closed in the default model.
- L-cysteate [cytosol] → L-cysteate [mitochondria]. Transport of L-Cysteate, Diffusion, no gene assigned.
- P-Cresol Sulfate [cytosol] → P-Cresol Sulfate [extracellular]. Secretion of P-Cresol Sulfate, no gene assigned. PMID 21343587. Closed in the default model.
- P-Cresol Sulfate [extracellular] → P-Cresol Sulfate [cytosol]. Uptake of P-Cresol Sulfate, no gene assigned. PMID 21343587. Closed in the default model.
- 3-Hydroxycinnamic Acid [extracellular] → 3-Hydroxycinnamic Acid [cytosol]. 3-Hydroxycinnamic Acid Uptake, no gene assigned. PMID 12904817. Closed in the default model.
- 3-Hydroxycinnamic Acid [cytosol] → 3-Hydroxycinnamic Acid [extracellular]. 3-Hydroxycinanmic Acid Secretion, no gene assigned. PMID 12904817. Closed in the default model.
- 3-Hydroxyphenylpropionic Acid (3-Hppa) [extracellular] → 3-Hydroxyphenylpropionic Acid (3-Hppa) [cytosol]. 3-Hydroxyphenylpropionic Acid Uptake, no gene assigned. PMID 12904817, 12663291. Closed in the default model.